SRR9206338.asm1 (Gibbons-Lab/2021_microbiome_course_data): Transport, solvent extrusion
Organism: an organism or community that the file does not name
16 reactions and 7 genes.
The model file names no subsystems; reactions are grouped by the subsystem or pathway that their identifiers have in BiGG, VMH, KEGG or MetaCyc, so a group may be only a fragment of its pathway.

reaction | equation | compartment | EC | gene rule | PMID
Ampicilin  transport out via proton antiport TtgABC system  cytoplasmexternal | Ampicillin [cytosol] + H+ [periplasm] => Ampicillin [extracellular space] + H+ [cytosol] | several | - | k141_68_214 or (k141_19_106 and k141_29_71 and k141_49_45) | -
Ampicilin  transport out via proton antiport TtgABC system  periplasmexternal | Ampicillin [periplasm] + H+ [periplasm] => Ampicillin [extracellular space] + H+ [cytosol] | several | - | k141_68_214 or (k141_19_106 and k141_29_71 and k141_49_45) | -
Chloramphenicol extrusion | Chloramphenicol [cytosol] + H+ [periplasm] => Chloramphenicol [extracellular space] + H+ [cytosol] | several | - | k141_68_214 or (k141_19_106 and k141_29_71 and k141_49_45) | -
Chloramphenicol extrusion via ABC system | ATP [cytosol] + Chloramphenicol [cytosol] + H2O [cytosol] => ADP [cytosol] + Chloramphenicol [extracellular space] + H+ [cytosol] + Phosphate [cytosol] | several | - | k141_45_114 | -
Formaldehyde extrusion pump | Formaldehyde [cytosol] + H+ [periplasm] => Formaldehyde [extracellular space] + H+ [cytosol] | several | - | k141_29_71 and k141_49_47 | -
Formaldehyde extrusion  pp | Formaldehyde [cytosol] + H+ [periplasm] => Formaldehyde [periplasm] + H+ [cytosol] | several | - | k141_68_169 | -
Indole transport out via proton antiport  cytosolexternal | H+ [periplasm] + Indole [cytosol] => H+ [cytosol] + Indole [extracellular space] | several | - | k141_68_214 or (k141_19_106 and k141_29_71 and k141_49_45) | -
Indole transport out via proton antiport  periplasmexternal | H+ [periplasm] + Indole [periplasm] => H+ [cytosol] + Indole [extracellular space] | several | - | k141_68_214 or (k141_19_106 and k141_29_71 and k141_49_45) | -
M xylene  transport out via proton antiport  cytosolexternal | H+ [periplasm] + M-Xylene [cytosol] => H+ [cytosol] + M-Xylene [extracellular space] | several | - | k141_68_214 or (k141_19_106 and k141_29_71 and k141_49_45) | -
M xylene transport out via proton antiport  periplasmexternal | H+ [periplasm] + M-Xylene [periplasm] => H+ [cytosol] + M-Xylene [extracellular space] | several | - | k141_68_214 or (k141_19_106 and k141_29_71 and k141_49_45) | -
Phenylethanol extrusiont via ABC system | ATP [cytosol] + H2O [cytosol] + Phenylethyl alcohol [cytosol] => ADP [cytosol] + H+ [cytosol] + Phenylethyl alcohol [extracellular space] + Phosphate [cytosol] | several | - | k141_45_114 | -
P xylene  transport out via proton antiport  cytosolexternal | H+ [periplasm] + P-methyltoluene [cytosol] => H+ [cytosol] + P-methyltoluene [extracellular space] | several | - | k141_68_214 or (k141_19_106 and k141_29_71 and k141_49_45) | -
P xylene transport out via proton antiport  periplasmexternal | H+ [periplasm] + P-methyltoluene [periplasm] => H+ [cytosol] + P-methyltoluene [extracellular space] | several | - | k141_68_214 or (k141_19_106 and k141_29_71 and k141_49_45) | -
Toluene  transport out via proton antiport  cytosolexternal | H+ [periplasm] + Toluene [cytosol] => H+ [cytosol] + Toluene [extracellular space] | several | - | k141_68_214 or (k141_19_106 and k141_29_71 and k141_49_45) | -
Toluene transport out via proton antiport  periplasmexternal | H+ [periplasm] + Toluene [periplasm] => H+ [cytosol] + Toluene [extracellular space] | several | - | k141_68_214 or (k141_19_106 and k141_29_71 and k141_49_45) | -
Tetracycline transport via TtgABC  system | H+ [periplasm] + Tetracycline [cytosol] => H+ [cytosol] + Tetracycline [extracellular space] | several | - | k141_68_214 or (k141_19_106 and k141_29_71 and k141_49_45) | -

Genes: k141_68_214, k141_19_106, k141_29_71, k141_49_45, k141_45_114, k141_49_47, k141_68_169